Gut microbiome atlas model msp_0063: Pyrimidine metabolism
Organism: Bacteroides clarus (metagenomic species pangenome msp_0063)
46 reactions.
The model file names no subsystems; reactions are grouped by the subsystem or pathway that their identifiers have in BiGG, VMH, KEGG or MetaCyc, so a group may be only a fragment of its pathway.

1. UDPglucose pyrophosphohydrolase (rxn00212), EC 3.6.1.8, 3.6.1.9, 3.6.1.45
   H2O + UDP-glucose -> Glucose-1-phosphate + UMP  (cytosol)

2. ATP:nucleoside-phosphate phosphotransferase (rxn00119), EC 2.7.4.4, 2.7.4.14, 2.7.4.22, 2.7.4.-
   ATP + UMP <-> ADP + UDP  (cytosol)

3. Uridine 5'-monophosphate phosphohydrolase (rxn00708), EC 3.1.3.5, 3.1.3.5
   H2O + UMP -> Phosphate + H+ + Uridine  (cytosol)

4. ATP:uridine 5'-phosphotransferase (rxn00709), EC 2.7.1.48
   ATP + Uridine -> ADP + UMP  (cytosol)

5. Orotidine-5'-phosphate carboxy-lyase (rxn00710), EC 4.1.1.23
   H+ + Orotidylic acid <-> CO2 + UMP  (cytosol)

6. UTP:uridine 5'-phosphotransferase (rxn00712), EC 2.7.1.48
   UTP + Uridine -> UDP + UMP  (cytosol)

7. GTP:uridine 5'-phosphotransferase (rxn00713), EC 2.7.1.48
   GTP + Uridine -> GDP + UMP  (cytosol)

8. ITP:uridine 5'-phosphotransferase (rxn00715), EC 2.7.1.48
   ITP + Uridine -> IDP + UMP  (cytosol)

9. Uridine:orthophosphate ribosyltransferase (rxn01366), EC 2.4.2.2, 2.4.2.3
   Phosphate + H+ + Uridine <-> Uracil + Ribose 1-phosphate  (cytosol)

10. UMP:pyrophosphate phosphoribosyltransferase (rxn00711), EC 2.4.2.9
   Uracil + PRPP -> PPi + UMP  (cytosol)

11. deoxyuridine:orthophosphate 2-deoxy-D-ribosyltransferase (rxn01799), EC 2.4.2.1, 2.4.2.4, 2.4.2.23, 2.4.2.2
   Phosphate + H+ + Deoxyuridine <-> Uracil + deoxyribose-1-phosphate  (cytosol)

12. dGTP:uridine 5'-phosphotransferase (rxn01370), EC 2.7.1.48
   dGTP + Uridine -> UMP + dGDP  (cytosol)

13. dUTP:uridine 5'-phosphotransferase (rxn01679), EC 2.7.1.48
   Uridine + dUTP -> UMP + dUDP  (cytosol)

14. ATP:dTMP phosphotransferase (rxn01517), EC 2.7.4.4, 2.7.4.9
   ATP + dUMP <-> ADP + dUDP  (cytosol)

15. Cytidine-5'-monophosphate phosphoribo(deoxyribo)hydrolase (rxn00362), EC 3.2.2.10
   H2O + CMP <-> ribose-5-phosphate + Cytosine  (cytosol)

16. Cytidine-5'-monophosphate phosphohydrolase (rxn00363), EC 3.1.3.5, 3.1.3.5
   H2O + CMP -> Phosphate + H+ + Cytidine  (cytosol)

17. ATP:cytidine 5'-phosphotransferase (rxn00365), EC 2.7.1.48
   ATP + Cytidine -> ADP + CMP  (cytosol)

18. UTP:cytidine 5'-phosphotransferase (rxn00368), EC 2.7.1.48
   UTP + Cytidine -> UDP + CMP  (cytosol)

19. GTP:cytidine 5'-phosphotransferase (rxn00369), EC 2.7.1.48
   GTP + Cytidine -> GDP + CMP  (cytosol)

20. ITP:cytidine 5'-phosphotransferase (rxn00707), EC 2.7.1.48
   ITP + Cytidine -> CMP + IDP  (cytosol)

21. Cytidine aminohydrolase (rxn01368), EC 3.5.4.5
   H2O + H+ + Cytidine -> NH3 + Uridine  (cytosol)

22. dGTP:cytidine 5'-phosphotransferase (rxn01510), EC 2.7.1.48
   dGTP + Cytidine -> CMP + dGDP  (cytosol)

23. dUTP:cytidine 5'-phosphotransferase (rxn01706), EC 2.7.1.48
   dUTP + Cytidine -> CMP + dUDP  (cytosol)

24. ATP:CMP phosphotransferase (rxn00364), EC 2.7.4.14
   ATP + CMP <-> ADP + CDP  (cytosol)

25. UTP:ammonia ligase(ADP-forming) (rxn00410), EC 6.3.4.2
   ATP + NH3 + UTP <-> ADP + Phosphate + CTP + 2 H+  (cytosol)

26. CTP pyrophosphohydrolase (rxn00367), EC 3.6.1.8
   H2O + CTP -> PPi + CMP  (cytosol)

27. UTP:ammonia ligase(ADP-forming) (rxn00412), EC 6.3.4.2
   H2O + ATP + L-Glutamine + UTP -> ADP + Phosphate + L-Glutamate + CTP + 2 H+  (cytosol)

28. Carbon-dioxide:L-glutamine amido-ligase (ADP-forming, (rxn00414), EC 6.3.5.5
   H2O + 2 ATP + L-Glutamine + H2CO3 -> 2 ADP + Phosphate + L-Glutamate + H+ + Carbamoylphosphate  (cytosol)

29. Carbamoyl-phosphate:L-aspartate carbamoyltransferase (rxn01018), EC 2.1.3.2
   L-Aspartate + Carbamoylphosphate -> Phosphate + 2 H+ + N-Carbamoyl-L-aspartate  (cytosol)

30. (S)-Dihydroorotate amidohydrolase (rxn01465), EC 3.5.2.3
   H2O + S-Dihydroorotate <-> H+ + N-Carbamoyl-L-aspartate  (cytosol)

31. Uridine triphosphate pyrophosphohydrolase (rxn00463), EC 3.6.1.8, 3.6.1.19
   H2O + UTP -> PPi + UMP  (cytosol)

32. ATP:dTMP phosphotransferase (rxn01513), EC 2.7.4.12, 2.7.4.9
   ATP + dTMP <-> ADP + dTDP  (cytosol)

33. Deoxycytidine aminohydrolase (rxn01800), EC 3.5.4.14, 3.5.4.5
   H2O + H+ + Deoxycytidine -> NH3 + Deoxyuridine  (cytosol)

34. ATP:deoxyuridine 5'-phosphotransferase (rxn01518), EC 2.7.1.21
   ATP + Deoxyuridine -> ADP + dUMP  (cytosol)

35. 5'-nucleotidase (dUMP) (rxn01521), EC 3.1.3.5, 3.1.3.5
   H2O + dUMP -> Phosphate + H+ + Deoxyuridine  (cytosol)

36. 2',3'-Cyclic UMP 3'-nucleotidohydrolase (rxn02522), EC 3.1.4.16
   H2O + 2',3'-Cyclic UMP -> 3'-UMP  (cytosol)

37. Uridine 3'-monophosphate phosphohydrolase (rxn01367), EC 3.1.3.6
   H2O + 3'-UMP -> Phosphate + H+ + Uridine  (cytosol)

38. 2',3'-Cyclic CMP 3'-nucleotidohydrolase (rxn02762), EC 3.1.4.16
   H2O + 2',3'-Cyclic CMP -> 3'-CMP  (cytosol)

39. Cytidine 3'-phosphate phosphohydrolase (rxn01704), EC 3.1.3.6
   H2O + 3'-CMP -> Phosphate + H+ + Cytidine  (cytosol)

40. Ribonucleotide reductase: UTP (rxn05236), EC 1.17.4.2
   UTP + trdrd -> H2O + dUTP + trdox  (cytosol)

41. dUTP nucleotidohydrolase (rxn01519), EC 3.6.1.19, 3.6.1.23
   H2O + dUTP -> PPi + dUMP  (cytosol)

42. TRDR (rxn05289), EC 1.6.4.5, 1.8.1.9
   NADP + trdrd -> NADPH + H+ + trdox  (cytosol)

43. 2'-Deoxyuridine 5'-diphosphate:oxidized-thioredoxin (rxn06075), EC 1.17.4.1
   UDP + trdrd -> H2O + dUDP + trdox  (cytosol)

44. (S)-Dihydroorotate:oxygen oxidoreductase (rxn01360), EC 1.3.3.1, 1.3.99.11
   O2 + S-Dihydroorotate -> H2O2 + Orotate  (cytosol)

45. (S)-Dihydroorotate:(acceptor) oxidoreductase (rxn01361), EC 1.3.1.14, 1.3.99.11, 1.3.3.2
   NADH + H+ + Orotate -> NAD + S-Dihydroorotate  (cytosol)

46. Orotidine-5'-phosphate:pyrophosphate phosphoribosyltransferase (rxn01362), EC 2.4.2.10
   PRPP + Orotate -> PPi + Orotidylic acid  (cytosol)